One subsystem of AGORA2 Aeromonas hydrophila 14, a genome-scale metabolic model of Aeromonas hydrophila 14, version 2.01: 4 reactions and 12 genes.

1. 4 hydroxybenzoate carboxy lyase phenol forming
   4-hydroxybenzoate + proton ⇌ Carbon dioxide + Phenol  (cytosol)
   Genes: WP_017764822.1 or WP_017763974.1 or IC34_RS19470 or IC34_RS02605
   MetaNetX MNXR7063

2. Aryl dialkyl phosphate hydrolase
   Aryl dialkyl phosphate + Water ⇌ Dialkyl phosphate + proton + Phenol  (cytosol)
   Genes: WP_017765473.1 or IC34_RS02485

3. 4-Nitrophenyl phosphate phosphohydrolase, EC 3.1.3.1, 3.1.3.2, 3.1.3.41
   4-nitrophenyl phosphate(2-) + Water → proton + hydrogenphosphate + 4-Hydroxynitrobenzene, p-Nitrophenol  (cytosol)
   Genes: WP_005299588.1 or IC34_RS04240 or IC34_RS04235 or WP_017765592.1 or WP_041203337.1
   MetaNetX MNXR6332

4. ATP:anthranilate N-adenylyltransferase
   anthranilate + ATP ⇌ N-Adenylylanthranilate + Diphosphate  (cytosol)
   Genes: IC34_RS07010

Genes: WP_017764822.1, WP_017763974.1, IC34_RS19470, IC34_RS02605, WP_005299588.1, IC34_RS04240, IC34_RS04235, WP_017765592.1, WP_041203337.1, IC34_RS07010, WP_017765473.1, IC34_RS02485

Subsystem: Aminobenzoate degradation